Lactobacillus plantarum strain DietG20.1.2 (Tjmoutinho/Lactobacillus): Starch and sucrose metabolism
Organism: Lactiplantibacillus plantarum
10 reactions and 16 genes.
The model file names no subsystems; reactions are grouped by the subsystem or pathway that their identifiers have in BiGG, VMH, KEGG or MetaCyc, so a group may be only a fragment of its pathway.

- ATP + Glucose-1-phosphate <=> PPi + ADPglucose in the cytosol. ATP:alpha-D-glucose-1-phosphate adenylyltransferase (EC 2.7.7.27), encoded by 1590_._612_._peg_._1654 and 1590_._612_._peg_._1655.
- Phosphate + TRHL <=> D-Glucose + beta-D-Glucose 1-phosphate in the cytosol. alpha,alpha-Trehalose:orthophosphate beta-D-glucosyltransferase (EC 2.4.1.64), encoded by 1590_._612_._peg_._1514 or 1590_._612_._peg_._313.
- Phosphate + Maltose <=> D-Glucose + beta-D-Glucose 1-phosphate in the cytosol. Maltose:phosphate 1-beta-D-glucosyltransferase (EC 2.4.1.8), encoded by 1590_._612_._peg_._1514 or 1590_._612_._peg_._313.
- H2O + Trehalose 6-phosphate <=> D-Glucose + D-glucose-6-phosphate in the cytosol. alpha,alpha-Trehalose-6-phosphate phosphoglucohydrolase (EC 3.2.1.122, 3.2.1.93), encoded by 1590_._612_._peg_._1445 or 1590_._612_._peg_._1446 or 1590_._612_._peg_._837.
- H2O + Amylotriose <=> D-Glucose + Maltose in the cytosol. Maltodextrin glucosidase (maltotriose) (EC 2.4.1.8, 3.2.1.20), encoded by 1590_._612_._peg_._1503 or 1590_._612_._peg_._1506 or 1590_._612_._peg_._1521.
- H2O + Maltose => 2 D-Glucose in the cytosol. maltose glucohydrolase (EC 3.2.1.20), encoded by (1590_._612_._peg_._1503 or 1590_._612_._peg_._1506 or 1590_._612_._peg_._1521) or 1590_._612_._peg_._2529 or 1590_._612_._peg_._1726.
- beta-D-Glucose 1-phosphate <=> beta-D-Glucose 6-phosphate in the cytosol. beta-D-Glucose 1-phosphate 1,6-phosphomutase (EC 5.4.2.6), encoded by (1590_._612_._peg_._1620 or 1590_._612_._peg_._1648) or (1590_._612_._peg_._1620 or 1590_._612_._peg_._1648).
- H2O + CELB => 2 beta-D-Glucose in the cytosol. cellobiose glucohydrolase (EC 3.2.1.21), encoded by 1590_._612_._peg_._1728.
- H+ + Glucose-1-phosphate + 1,3-Bisphospho-D-glycerate <=> 3-Phosphoglycerate + alpha-D-glucose-1,6-biphosphate in the cytosol. 3-phospho-D-glyceroyl-phosphate:alpha-D-glucose-1-phosphate 6-phosphotransferase (EC 2.7.1.106), encoded by 1590_._612_._peg_._161.
- H2O + CELB => 2 D-Glucose in the cytosol. cellobiose glucohydrolase (EC 3.2.1.21, 3.2.1.74), encoded by 1590_._612_._peg_._1728.

Genes: 1590_._612_._peg_._1503, 1590_._612_._peg_._1506, 1590_._612_._peg_._1521, 1590_._612_._peg_._2529, 1590_._612_._peg_._1726, 1590_._612_._peg_._1654, 1590_._612_._peg_._1655, 1590_._612_._peg_._1514, 1590_._612_._peg_._313, 1590_._612_._peg_._1728, 1590_._612_._peg_._161, 1590_._612_._peg_._1620, 1590_._612_._peg_._1648, 1590_._612_._peg_._1445, 1590_._612_._peg_._1446, 1590_._612_._peg_._837